pentose phosphate pathway (oxidative branch) I in an organism or community that the file does not name
Subsystem of 4_Group3_ENRICHMENT (AuReMe/MeneVal), a genome-scale metabolic model of an organism or community that the file does not name. It holds 3 reactions and 4 genes.
The model file names no subsystems; reactions are grouped by the subsystem or pathway that their identifiers have in BiGG, VMH, KEGG or MetaCyc, so a group may be only a fragment of its pathway.

reaction | equation | compartment | EC | gene rule | PMID
GLU6PDEHYDROG-RXN: Glucose-6-phosphate 1-dehydrogenase | D-glucopyranose 6-phosphate + NADP+ → NADPH + H+ + 6-phospho D-glucono-1,5-lactone | cytosol | - | c2265 | -
6PGLUCONOLACT-RXN: 6-Phospho-D-glucono-1,5-lactone lactonohydrolase | 6-phospho D-glucono-1,5-lactone + H2O → D-gluconate 6-phosphate + H+ | cytosol | - | (c4640) or (c0844) | -
RXN-9952: 6-phosphogluconate dehydrogenase, decarboxylating | D-gluconate 6-phosphate + NADP+ → CO2 + D-ribulose 5-phosphate + NADPH | cytosol | - | c2556 | -